A KEGG organism pathway
Organism: Staphylococcus caprae (Prokaryotes > Bacteria > Bacilli > Staphylococcus)
Projected from a reference pathway through KEGG orthologs, so not all of it need apply to this organism.

[Reactions]
- Catechol => 2-Hydroxymuconate semialdehyde. Catechol + Oxygen <=> 2-Hydroxymuconate semialdehyde (R00816, EC 1.13.11.2). Catalysed by catechol 2,3-dioxygenase: DWB96_02240, DWB96_08425.
- 2-Hydroxymuconate <=> gamma-Oxalocrotonate (R03966, EC 5.3.2.6). Catalysed by 4-oxalocrotonate tautomerase: DWB96_07565.
- 2-Hydroxy-2,4-pentadienoate => 4-Hydroxy-2-oxopentanoate. 2-Hydroxy-2,4-pentadienoate + H2O <=> 4-Hydroxy-2-oxopentanoate (R02601, EC 4.2.1.80). Catalysed by 2-keto-4-pentenoate hydratase: DWB96_12555.
- 4-Methylcatechol => 2-Hydroxy-5-methyl-cis,cis-muconic semialdehyde. 4-Methylcatechol + Oxygen <=> 2-Hydroxy-5-methyl-cis,cis-muconic semialdehyde (R05295, EC 1.13.11.2). Catalysed by catechol 2,3-dioxygenase: DWB96_02240, DWB96_08425.
- 2-Hydroxy-5-methyl-cis,cis-muconate <=> 2-Oxo-5-methyl-cis-muconate (R05389, EC 5.3.2.6). Catalysed by 4-oxalocrotonate tautomerase: DWB96_07565.
- 4-Methylbenzyl alcohol => p-Tolualdehyde. 4-Methylbenzyl alcohol + NAD+ <=> p-Tolualdehyde + NADH + H+ (R05282, EC 1.1.1.90). Catalysed by aryl-alcohol dehydrogenase: DWB96_00485.
- 2-Methylbenzyl alcohol => 2-Methylbenzaldehyde. 2-Methylbenzyl alcohol + NAD+ <=> 2-Methylbenzaldehyde + NADH + H+ (R05348, EC 1.1.1.90). Catalysed by aryl-alcohol dehydrogenase: DWB96_00485.
- 3-Methylbenzyl alcohol => 3-Methylbenzaldehyde. 3-Methylbenzyl alcohol + NAD+ <=> 3-Methylbenzaldehyde + NADH + H+ (R05347, EC 1.1.1.90). Catalysed by aryl-alcohol dehydrogenase: DWB96_00485.
- Benzyl alcohol => Benzaldehyde. Benzyl alcohol + NAD+ <=> Benzaldehyde + NADH + H+ (R01763, EC 1.1.1.90). Catalysed by aryl-alcohol dehydrogenase: DWB96_00485.
- 2,3-Dihydroxytoluene => 2-Hydroxy-6-keto-2,4-heptadienoate. 2,3-Dihydroxytoluene + Oxygen <=> 2-Hydroxy-6-keto-2,4-heptadienoate (R04089, EC 1.13.11.2). Catalysed by catechol 2,3-dioxygenase: DWB96_02240, DWB96_08425.
- 3-Vinylcatechol => 2-Hydroxy-6-oxoocta-2,4,7-trienoate. 3-Vinylcatechol + Oxygen <=> 2-Hydroxy-6-oxoocta-2,4,7-trienoate (R05404, EC 1.13.11.2). Catalysed by catechol 2,3-dioxygenase: DWB96_02240, DWB96_08425.

Name of this pathway: Degradation of aromatic compounds - Staphylococcus caprae
KEGG pathway scar01220
Class: Pathway map
